Transport of unknown mechanism in an organism or community that the file does not name
Subsystem of SRR9220176.asm1 (Gibbons-Lab/2021_microbiome_course_data), a genome-scale metabolic model of an organism or community that the file does not name. It holds 6 reactions.
The model file names no subsystems; reactions are grouped by the subsystem or pathway that their identifiers have in BiGG, VMH, KEGG or MetaCyc, so a group may be only a fragment of its pathway.

1. Acetamide transport, extracellular (ADtr)
   Acetamide [extracellular space] -> Acetamide [cytosol]

2. Release of biotin across the basolatral membrane (BTNTe)
   Biotin [cytosol] <-> Biotin [extracellular space]

3. D23APt
   2,3-diaminopropionate [extracellular space] -> 2,3-diaminopropionate [cytosol]

4. HAMt
   Hydroxylamine [extracellular space] -> Hydroxylamine [cytosol]

5. IBTOLt
   Isobutanol [cytosol] -> Isobutanol [extracellular space]

6. Thiamine transprot (passive - red blood cell) (THMtrbc)
   Thiamin [extracellular space] <-> Thiamin [cytosol]